Other Amino Acid Metabolism in an organism or community that the file does not name
Subsystem of SRR9205599.asm1 (Gibbons-Lab/2021_microbiome_course_data), a genome-scale metabolic model of an organism or community that the file does not name. It holds 3 reactions and 2 genes.
The model file names no subsystems; reactions are grouped by the subsystem or pathway that their identifiers have in BiGG, VMH, KEGG or MetaCyc, so a group may be only a fragment of its pathway.

1. Amidase, EC 3.5.1.4
   Acetamide + H2O => Acetate + Ammonium  (cytosol)
   Genes: k141_165_34

2. Choline dehydrogenase, EC 1.1.1.1
   Choline + NAD+ => Betaine aldehyde + H+ + NADH  (cytosol)
   Genes: k141_116_206

3. NH4OH dissociation
   H+ + Ammonium hydroxide <=> H2O + Ammonium  (cytosol)